2702.178 (emmamglass/bacterialvaginosis_interactions): Transport
Organism: Gardnerella vaginalis
64 reactions.
The model file names no subsystems; reactions are grouped by the subsystem or pathway that their identifiers have in BiGG, VMH, KEGG or MetaCyc, so a group may be only a fragment of its pathway.

1. all-trans-Octaprenyl diphosphate
   Farnesylfarnesylgeraniol [extracellular] ⇌ Farnesylfarnesylgeraniol [cytosol]

2. Intracellular_FADH2_transport
   FADH2 [extracellular] ⇌ FADH2 [cytosol]

3. calcium transport in/out via proton antiporter, EC 2.A.19.-.-
   Ca2+ [extracellular] + H+ [extracellular] ⇌ Ca2+ [cytosol] + H+ [cytosol]

4. Trans-Rxnavi-26524.Ce.Brachyexp.Cpd0-1133_Cpd0-1133
   Celloheptaose [extracellular] + H+ [extracellular] ⇌ Celloheptaose [cytosol] + H+ [cytosol]

5. L-Prolinylglycine transport via diffusion (extracellular to periplasm)
   L-Prolinylglycine [extracellular] ⇌ L-Prolinylglycine [cytosol]

6. Dicarboxylate/tricarboxylate carrier (oaa:cit)
   Oxaloacetate [extracellular] + Citrate [extracellular] ⇌ Citrate [cytosol] + Oxaloacetate [cytosol]

7. malate/oxaloacetate shuttle
   L-Malate [extracellular] + Oxaloacetate [extracellular] ⇌ Oxaloacetate [cytosol] + L-Malate [cytosol]

8. Dipeptide transport (ala-his)
   L-ala-L-his [extracellular] ⇌ L-ala-L-his [cytosol]

9. dAMP transport via diffusion (extracellular to periplasm)
   dAMP [extracellular] ⇌ dAMP [cytosol]

10. LalaDgluMdapDala (pentapeptide) transport via diffusion (extracellular to periplasm)
   L-alanine-D-glutamate-meso-2,6-diaminoheptanedioate-D-alanine [extracellular] ⇌ L-alanine-D-glutamate-meso-2,6-diaminoheptanedioate-D-alanine [cytosol]

11. UDP-N-acetyl-D-glucosamine transport via diffusion (extracellular to periplasm)
   UDP-N-acetylglucosamine [extracellular] ⇌ UDP-N-acetylglucosamine [cytosol]

12. Dipeptide transport (ala-leu)
   L-ala-L-leu [extracellular] ⇌ L-ala-L-leu [cytosol]

13. Chloride/Proton Antiport
   2 Cl- [extracellular] + H+ [extracellular] ⇌ H+ [cytosol] + 2 Cl- [cytosol]

14. fatty acid peroxisomal transport via ABC system
   Tetradecenoyl-CoA [extracellular] + H2O [extracellular] + ATP [cytosol] ⇌ Tetradecenoyl-CoA [cytosol] + ADP [cytosol] + Phosphate [cytosol] + H+ [cytosol]

15. Dipeptide transport (met-ala)
   L-met-L-ala [extracellular] ⇌ L-met-L-ala [cytosol]

16. Trans-Rxnbwi-115401.Cm.Maizeexp.So3_So3
   Sulfite [extracellular] ⇌ Sulfite [cytosol]

17. Dipeptide transport (ala-gln)
   L-ala-L-gln [extracellular] ⇌ L-ala-L-gln [cytosol]

18. Tetrathionate Reductase
   methymenaquinol 7 [extracellular] + Tetrathionate [extracellular] ⇌ methylmenaquinone 7 [cytosol] + 2 H2S2O3 [cytosol]

19. Co(III) Reductase: S. oneidensis
   methymenaquinol 7 [extracellular] + 2 Co3+ [extracellular] ⇌ 2 H+ [cytosol] + 2 Co2+ [cytosol] + methylmenaquinone 7 [cytosol]

20. cobalt (Co+2) transport out via proton antiport (periplasm)
   H+ [extracellular] + Co2+ [extracellular] ⇌ H+ [cytosol] + Co2+ [cytosol]

21. Fe (III) Reductase (methylmenaquinone 7: 2H per 2 e-)
   2 fe3 [extracellular] + methymenaquinol 7 [extracellular] ⇌ 2 Fe2+ [cytosol] + 2 H+ [cytosol] + methylmenaquinone 7 [cytosol]

22. Sulfite Reductase (methylmenaquinone)
   Sulfite [extracellular] + 3 methymenaquinol 7 [extracellular] ⇌ 3 H2O [cytosol] + H2S [cytosol] + 3 methylmenaquinone 7 [cytosol]

23. Acyl-[acyl-carrier-protein] transporter, mitochondrial
   hexadecanoyl-acp [extracellular] ⇌ hexadecanoyl-acp [cytosol]

24. D-alanyl-D-alanine (DalaDala) transport via diffusion (extracellular to periplasm)
   Ala-Ala [extracellular] ⇌ Ala-Ala [cytosol]

25. farnesyl diphosphate transport (mitochondrial)
   Farnesyldiphosphate [extracellular] ⇌ Farnesyldiphosphate [cytosol]

26. 3-Methyl-2-oxopentanoate transport, diffusion, mitochondrial
   3MOP [extracellular] ⇌ 3MOP [cytosol]

27. Trans-Rxnbwi-115525.Ce.Maizeexp.Mg+2_Mg+2
   H+ [extracellular] + Mg [extracellular] ⇌ H+ [cytosol] + Mg [cytosol]

28. fatty acid peroxisomal transport
   tetracosanoate [extracellular] ⇌ tetracosanoate [cytosol]

29. Quinolinate reversible mitochondrial transport
   Quinolinate [extracellular] ⇌ Quinolinate [cytosol]

30. Mitochondrial thiamine pyrophosphate carrier 1
   TPP [extracellular] ⇌ TPP [cytosol]

31. Fructoselysine transport via proton symport (periplasm)
   fructoselysine [extracellular] + H+ [extracellular] ⇌ fructoselysine [cytosol] + H+ [cytosol]

32. Light_rxn_1
   2 NADPH [cytosol] + O2 [cytosol] + 14 H+ [cytosol] → 2 H2O [extracellular] + 2 NADP [cytosol] + 12 H+ [extracellular]

33. sphinganine 1-phosphate endoplasmic reticular transport
   Sphinganine 1-phosphate [extracellular] ⇌ Sphinganine 1-phosphate [cytosol]

34. TRANS-RXN0-480.cp
   Selenocysteine [extracellular] ⇌ Selenocysteine [cytosol]

35. rxn11316
   3-Methyl-2-oxobutanoate [extracellular] ⇌ 3-Methyl-2-oxobutanoate [cytosol]

36. Acyl-[acyl-carrier-protein] transporter, mitochondrial
   Acetyl-ACP [extracellular] ⇌ Acetyl-ACP [cytosol]

37. Transport of dethiobiotin, mitochondrial
   Dethiobiotin [extracellular] ⇌ Dethiobiotin [cytosol]

38. catechol transport via diffusion ( periplasm)
   Catechol [extracellular] ⇌ Catechol [cytosol]

39. TRANS-RXN0-478.cp
   Selenate [extracellular] + H2O [extracellular] + ATP [cytosol] ⇌ ADP [cytosol] + Phosphate [cytosol] + H+ [cytosol] + Selenate [cytosol]

40. squalene endoplamic reticular transport
   Supraene [extracellular] ⇌ Supraene [cytosol]

41. 5-Methyltetrahydrofolate mitochondrial transport via diffusion
   5-Methyltetrahydrofolate [extracellular] ⇌ 5-Methyltetrahydrofolate [cytosol]

42. manganese transport in via permease (no H+)
   Mn2+ [extracellular] ⇌ Mn2+ [cytosol]

43. TRANS-RXN0-479.cp
   Selenite [extracellular] + H2O [extracellular] + ATP [cytosol] ⇌ ADP [cytosol] + Phosphate [cytosol] + H+ [cytosol] + Selenite [cytosol]

44. -
   Malonyl-CoA [extracellular] ⇌ Malonyl-CoA [cytosol]

45. electrogenic potassium:proton antiport
   2 H+ [extracellular] + K+ [extracellular] ⇌ 2 H+ [cytosol] + K+ [cytosol]

46. Cotransport of L-serine and H+
   2 L-Serine [extracellular] + 2 H+ [extracellular] ⇌ 2 L-Serine [cytosol] + 2 H+ [cytosol]

47. Trans-Rxnbwi-115637.Ce.Maizeexp.Val_Val
   H+ [extracellular] + L-Valine [extracellular] ⇌ H+ [cytosol] + L-Valine [cytosol]

48. Cotransport of L-alanine and H+
   2 L-Alanine [extracellular] + 2 H+ [extracellular] ⇌ 2 L-Alanine [cytosol] + 2 H+ [cytosol]

49. Cotransport of L-cysteine and H+
   2 H+ [extracellular] + 2 L-Cysteine [extracellular] ⇌ 2 H+ [cytosol] + 2 L-Cysteine [cytosol]

50. -
   L-Glutamate [extracellular] + L-Proline [extracellular] ⇌ L-Glutamate [cytosol] + L-Proline [cytosol]

51. Cotransport of L-methionine and H+
   2 L-Methionine [extracellular] + 2 H+ [extracellular] ⇌ 2 L-Methionine [cytosol] + 2 H+ [cytosol]

52. Aspartate transport via proton symport (2 H) (periplasm)
   L-Aspartate [extracellular] + 2 H+ [extracellular] ⇌ L-Aspartate [cytosol] + 2 H+ [cytosol]

53. Cotransport of L-histidine and H+
   2 H+ [extracellular] + 2 L-Histidine [extracellular] ⇌ 2 H+ [cytosol] + 2 L-Histidine [cytosol]

54. Cotransport of L-leucine and H+
   2 H+ [extracellular] + 2 L-Leucine [extracellular] ⇌ 2 H+ [cytosol] + 2 L-Leucine [cytosol]

55. L-threonine  via sodium symport (periplasm)
   L-Threonine [extracellular] + Na+ [extracellular] ⇌ L-Threonine [cytosol] + Na+ [cytosol]

56. Nonpolar-Amino-Acid-Transporting Atpase, EC 3.6.3.22
   H2O [extracellular] + ATP [cytosol] + L-Tryptophan [extracellular] → ADP [cytosol] + Phosphate [cytosol] + L-Tryptophan [cytosol] + H+ [cytosol]

57. glucose transport via diffusion (extracellular to periplasm)
   D-Glucose [extracellular] ⇌ D-Glucose [cytosol]

58. Cotransport of L-glycine and H+
   2 Glycine [extracellular] + 2 H+ [extracellular] ⇌ 2 Glycine [cytosol] + 2 H+ [cytosol]

59. Cotransport of L-phenylalanine and H+
   2 L-Phenylalanine [extracellular] + 2 H+ [extracellular] ⇌ 2 L-Phenylalanine [cytosol] + 2 H+ [cytosol]

60. sodium independent glutamine/arginine exchange
   L-Arginine [extracellular] + L-Glutamine [extracellular] ⇌ L-Arginine [cytosol] + L-Glutamine [cytosol]

61. L-Lysine Transport Out Via Proton Antiport Reversible
   L-Lysine [extracellular] + H+ [extracellular] ⇌ L-Lysine [cytosol] + H+ [cytosol]

62. L-Isoleucine Transport In Via Sodium Symport
   L-Isoleucine [extracellular] + Na+ [extracellular] ⇌ L-Isoleucine [cytosol] + Na+ [cytosol]

63. Trans-Rxnbwi-115637.Ce.Maizeexp.Tyr_Tyr, EC 2.A.3.1.-
   L-Tyrosine [extracellular] + H+ [extracellular] ⇌ H+ [cytosol] + L-Tyrosine [cytosol]

64. Asparagine/Na+ symporter
   L-Asparagine [extracellular] + Na+ [extracellular] ⇌ L-Asparagine [cytosol] + Na+ [cytosol]